Glutamate metabolism in Paenibacillus graminis
Subsystem of Paenibacillus_graminis_C4D1M (opencobra/cobratoolbox), a genome-scale metabolic model of Paenibacillus graminis. It holds 11 reactions and 20 genes.

- 2 H2O + NAD+ + 1-Pyrroline-5-carboxylate → H+ + L-glutamate(1-) + NADH in the cytosol. 1-pyrroline-5-carboxylate dehydrogenase (EC 1.2.1.88, 1.5.1.12), encoded by g.1267.peg.3443 or g.1267.peg.52.
- 2-Oxoglutarate + 4-Aminobutanoate ⇌ L-glutamate(1-) + Succinic semialdehyde in the cytosol. 4-aminobutyrate transaminase, encoded by g.1267.peg.2920 or g.1267.peg.3321 or g.1267.peg.2231.
- Ammonium + L-glutamate(1-) + ATP → H+ + ADP + phosphate + L-glutamine in the cytosol. glutamine synthetase (EC 6.3.1.2), encoded by g.1267.peg.4941.
- H2O + L-glutamine → Ammonium + L-glutamate(1-) in the cytosol. glutaminase (EC 1.4.1.13, 1.4.7.1, 3.5.1.2), encoded by g.1267.peg.1227 or (g.1267.peg.2847 or g.1267.peg.507 or g.1267.peg.1641).
- H+ + L-glutamate(1-) → CO2 + 4-Aminobutanoate in the cytosol. Glutamate Decarboxylase (EC 4.1.1.15), encoded by g.1267.peg.1173 or g.1267.peg.1247.
- H2O + L-glutamate(1-) + NAD+ → H+ + Ammonium + 2-Oxoglutarate + NADH in the cytosol. glutamate dehydrogenase (NAD) (EC 1.4.1.2, 1.4.1.3, 1.4.1.4), encoded by g.1267.peg.2550.
- 2-Oxoglutarate + D-alanine ⇌ pyruvate + D-Glutamate in the cytosol. D-alanine transaminase (EC 2.6.1.21), encoded by g.1267.peg.916.
- D-Glutamate ⇌ L-glutamate(1-) in the cytosol. glutamate racemase (EC 5.1.1.3), encoded by (g.1267.peg.2950 or g.1267.peg.4357) or g.1267.peg.3430.
- H2O + NADP+ + L-glutamate(1-) ⇌ H+ + Ammonium + NADPH + 2-Oxoglutarate in the cytosol. glutamate dehydrogenase (NADP) (EC 1.4.1.13, 1.4.1.3, 1.4.1.4), encoded by g.1267.peg.4019.
- NADP+ + 2 L-glutamate(1-) ⇌ H+ + NADPH + 2-Oxoglutarate + L-glutamine in the cytosol. L-Glutamate:NADP+ oxidoreductase (transaminating), encoded by g.1267.peg.5049 and g.1267.peg.5438.
- H2O + NAD+ + L-Glutamate 5-semialdehyde → 2 H+ + L-glutamate(1-) + NADH in the cytosol. 1-pyrroline-5-carboxylate dehydrogenase (EC 1.2.1.88, 1.5.1.12), encoded by g.1267.peg.52 or g.1267.peg.3443.